AGORA2 Citrobacter freundii ATCC 8090: Lipopolysaccharide biosynthesis
Organism: Citrobacter freundii ATCC 8090
30 reactions and 24 genes.

reaction | equation | compartment | EC | gene rule | PMID
3-deoxy-D-manno-octulosonic-acid 8-phosphate synthease, reversible | D-Arabinose 5-phosphate + H2O + Phosphoenolpyruvate <=> 3-Deoxy-D-manno-octulosonate 8-phosphate + phosphate | cytosol | 2.5.1.55 | g.23271.CDS.4628 | -
3-deoxy-manno-octulosonate-8-phosphatase | H2O + 3-Deoxy-D-manno-octulosonate 8-phosphate => 3-Deoxy-D-manno-2-octulosonate + phosphate | cytosol | 3.1.3.45 | g.23271.CDS.3674 | -
3-deoxy-manno-octulosonate cytidylyltransferase | CTP + 3-Deoxy-D-manno-2-octulosonate => CMP-3-deoxy-D-manno-octulosonate + Diphosphate | cytosol | 2.7.7.38 | ((g.23271.CDS.1018)) or ((g.23271.CDS.1715)) | -
3-deoxy-D-manno-octulosonic acid transferase | CMP-3-deoxy-D-manno-octulosonate + KDO-lipid IV(A) <=> CMP + H+ + KDO(2)-lipid IV(A) | cytosol | 2.4.99.13 | g.23271.CDS.1341 | -
Endotoxin Synthesis (lauroyl transferase) | Dodecanoyl-ACP (n-C12:0ACP) + KDO(2)-lipid IV(A) => acyl carrier protein + KDO(2)-lipid IV(A) with laurate | cytosol | 2.3.1.- | g.23271.CDS.2280 or g.23271.CDS.877 | -
Endotoxin Synthesis (myristoyl transferase) | KDO(2)-lipid IV(A) with laurate + Myristoyl-ACP (n-C14:0ACP) => acyl carrier protein + KDO(2)-lipid (A) | cytosol | 2.3.1.- | g.23271.CDS.4441 | -
heptosyltransferase I (LPS core synthesis) | ADP-L-glycero-D-manno-heptose + KDO(2)-lipid (A) => ADP + H+ + heptosyl-kdo2-lipidA | cytosol | 2.4.1.- | g.23271.CDS.1646 | -
heptosyltransferase II (LPS core synthesis) | ADP-L-glycero-D-manno-heptose + heptosyl-kdo2-lipidA => ADP + H+ + heptosyl-heptosyl-kdo2-lipidA | cytosol | 2.4.1.- | g.23271.CDS.1685 | -
LPS heptose kinase I (LPS core synthesis) | ATP + heptosyl-heptosyl-kdo2-lipidA => ADP + H+ + phospho-heptosyl-heptosyl-kdo2-lipidA | cytosol | 2.7.1.166 | g.23271.CDS.1738 | -
heptosyltransferase III (LPS core synthesis) | ADP-L-glycero-D-manno-heptose + phospho-heptosyl-heptosyl-kdo2-lipidA => ADP + H+ + heptosyl-phospho-heptosyl-heptosyl-kdo2-lipidA | cytosol | 2.4.1.- | g.23271.CDS.1327 | -
LPS heptose kinase II (LPS core synthesis) | ATP + heptosyl-phospho-heptosyl-heptosyl-kdo2-lipidA => ADP + H+ + phospho-heptosyl-phospho-heptosyl-heptosyl-kdo2-lipidA | cytosol | 2.7.1.167 | - | -
3-deoxy-D-manno-octulosonic acid transferase III (LPS core biosynthesis) | CMP-3-deoxy-D-manno-octulosonate + phospho-heptosyl-phospho-heptosyl-heptosyl-kdo2-lipidA => CMP + H+ + kdo-phospho-heptosyl-phospho-heptosyl-heptosyl-kdo2-lipidA | cytosol | 2.4.99.12 | g.23271.CDS.3536 | -
rhamnosyltransferase I (LPS core biosynthesis) | dTDP-L-rhamnose + kdo-phospho-heptosyl-phospho-heptosyl-heptosyl-kdo2-lipidA => dTDP + H+ + inner core oligosaccharide lipid A (E coli) | cytosol | 2.4.1.- | - | -
glucosyltransferase I (LPS core synthesis) | inner core oligosaccharide lipid A (E coli) + UDPglucose => glucosyl-inner core oligosaccharide lipid A + H+ + UDP | cytosol | 2.4.1.- | g.23271.CDS.1174 | -
galactosyltransferase I (LPS core synthesis) | glucosyl-inner core oligosaccharide lipid A + UDPglucose => galactosyl-glucosyl-inner core oligosaccharide lipid A + H+ + UDP | cytosol | 2.4.1.- | - | -
glucosyltransferase II (LPS core synthesis) | galactosyl-glucosyl-inner core oligosaccharide lipid A + UDPglucose => glucosyl-galactosyl-glucosyl-inner core oligosaccharide lipid A + H+ + UDP | cytosol | 2.4.1.- | - | -
glucosyltransferase III (LPS core synthesis) | glucosyl-galactosyl-glucosyl-inner core oligosaccharide lipid A + UDPglucose => glucosyl-glucosyl-galactosyl-glucosyl-inner core oligosaccharide lipid A + H+ + UDP | cytosol | 2.4.1.- | g.23271.CDS.1588 or g.23271.CDS.1916 | -
heptosyltransferase IV (LPS core synthesis) | ADP-L-glycero-D-manno-heptose + glucosyl-glucosyl-galactosyl-glucosyl-inner core oligosaccharide lipid A => ADP + core oligosaccharide lipid A + H+ | cytosol | 2.4.1.56 | - | -
3-deoxy-D-manno-octulosonic acid transferase | CMP-3-deoxy-D-manno-octulosonate + 2,3,23-Tetrakis(beta-hydroxymyristoyl)-D-glucosaminyl-1,6-beta-D-glucosamine 1,4-bisphosphate => CMP + H+ + KDO-lipid IV(A) | cytosol | 2.4.99.12 | g.23271.CDS.1341 | -
sedoheptulose 7-phosphate isomerase (reversible) | Sedoheptulose 7-phosphate <=> D-Glycero-D-manno-heptose 7-phosphate | cytosol | 5.3.1.- | - | -
D-glycero-D-manno-heptose 7-phosphate kinase | ATP + D-Glycero-D-manno-heptose 7-phosphate => ADP + D-Glycero-D-manno-heptose 1,7-bisphosphate + H+ | cytosol | 2.7.1.167, 2.7.7.70 | - | -
D-glycero-D-manno-heptose 1,7-bisphosphate phosphatase | D-Glycero-D-manno-heptose 1,7-bisphosphate + H2O => D-Glycero-D-manno-heptose 1-phosphate + phosphate | cytosol | 3.1.3.82, 3.1.3.83 | g.23271.CDS.1544 | -
D-glycero-D-manno-hepose 1-phosphate adenyltransferase | ATP + D-Glycero-D-manno-heptose 1-phosphate + H+ => ADP-D-glycero-D-manno-heptose + Diphosphate | cytosol | 2.7.1.167, 2.7.7.70 | - | -
ADP-D-glycero-D-manno-heptose epimerase | ADP-D-glycero-D-manno-heptose => ADP-L-glycero-D-manno-heptose | cytosol | 5.1.3.20 | g.23271.CDS.1952 | -
dTDP-4-dehydrorhamnose reductase, reversible | dTDP-4-dehydro-6-deoxy-L-mannose(2-) + H+ + NADPH <=> dTDP-L-rhamnose + NADP+ | cytosol | 1.1.1.133 | ((g.23271.CDS.4200)) or ((g.23271.CDS.4200)) | -
UDP-3-O-acetylglucosamine deacetylase | H2O + UDP-3-O-(3-hydroxytetradecanoyl)-N-acetylglucosamine => Acetate + UDP-3-O-(3-hydroxytetradecanoyl)-D-glucosamine | cytosol | 3.5.1.108 | g.23271.CDS.1720 | -
UDP-3-O-(3-hydroxymyristoyl)glucosamine acyltransferase | (R)-3-Hydroxytetradecanoyl-[acyl-carrier protein] + UDP-3-O-(3-hydroxytetradecanoyl)-D-glucosamine => acyl carrier protein + H+ + UDP-2,3-bis(3-hydroxytetradecanoyl)glucosamine | cytosol | 2.3.1.191 | g.23271.CDS.1038 | -
Lipid A disaccaride synthase | 2,3-Bis(3-hydroxytetradecanoyl)-beta-D-glucosaminyl 1-phosphate + UDP-2,3-bis(3-hydroxytetradecanoyl)glucosamine => H+ + Lipid A Disaccharide + UDP | cytosol | 2.4.1.182 | g.23271.CDS.1641 | -
Tetraacyldisaccharide 4kinase | ATP + Lipid A Disaccharide => ADP + H+ + 2,3,23-Tetrakis(beta-hydroxymyristoyl)-D-glucosaminyl-1,6-beta-D-glucosamine 1,4-bisphosphate | cytosol | 2.7.1.130 | g.23271.CDS.1513 | -
UDP-sugar hydrolase | H2O + UDP-2,3-bis(3-hydroxytetradecanoyl)glucosamine => 2 H+ + 2,3-Bis(3-hydroxytetradecanoyl)-beta-D-glucosaminyl 1-phosphate + UMP | cytosol | 3.6.1.45 | g.23271.CDS.473 | -